L-isoleucine biosynthesis V in an organism or community that the file does not name
Subsystem of filtered-Reactions.tbl (DriesClose/Validation-PaRMMoSaHN), a genome-scale metabolic model of an organism or community that the file does not name. It holds 3 reactions and 1 gene.

- 2-Oxoglutarate + L-Leucine <=> L-Glutamate + 4MOP in the cytosol. L-Leucine:2-oxoglutarate aminotransferase (EC 2.6.1.42), encoded by BCPNCO_07695. KEGG R01090; MetaNetX MNXR96229.
- 2-Oxoglutarate + L-Valine <=> L-Glutamate + 3-Methyl-2-oxobutanoate in the cytosol. L-Valine:2-oxoglutarate aminotransferase (EC 2.6.1.42), encoded by BCPNCO_07695. KEGG R01214; MetaNetX MNXR96230.
- 2-Oxoglutarate + L-Isoleucine <=> L-Glutamate + 3MOP in the cytosol. L-Isoleucine:2-oxoglutarate aminotransferase (EC 2.6.1.42), encoded by BCPNCO_07695. KEGG R02199; MetaNetX MNXR96228.